Pathway: Fatty acid biosynthesis - Acinetobacter baumannii ATCC 17978
KEGG pathway acb00061
Organism: Acinetobacter baumannii ATCC 17978 (Prokaryotes > Bacteria > other Gammaproteobacteria > Acinetobacter)
Derived from the reference map by orthology, which does not show that the pathway is active here.
Class: Metabolism > Lipid metabolism

Fatty acid biosynthesis, elongation (module M00083, complete in this genome)
1. Acetyl-[acyl-carrier protein] + Malonyl-[acyl-carrier protein] => Acetoacetyl-[acp]. Acetyl-[acyl-carrier protein] + Malonyl-[acyl-carrier protein] <=> Acetoacetyl-[acp] + CO2 + Acyl-carrier protein (R04355, EC 2.3.1.179, 2.3.1.41). Catalysed by 3-oxoacyl-[acyl-carrier-protein] synthase I: A1S_0522, A1S_0080, A1S_0863; 3-oxoacyl-[acyl-carrier-protein] synthase II: A1S_0525.
2. Acetoacetyl-[acp] <=> (3R)-3-Hydroxybutanoyl-[acyl-carrier protein]. (3R)-3-Hydroxybutanoyl-[acyl-carrier protein] + NADP+ <=> Acetoacetyl-[acp] + NADPH + H+ (R04533, EC 1.1.1.100). Catalysed by 3-oxoacyl-[acyl-carrier protein] reductase: A1S_0818, A1S_2061, A1S_0524, A1S_1409, A1S_1858.
3. (3R)-3-Hydroxybutanoyl-[acyl-carrier protein] <=> But-2-enoyl-[acyl-carrier protein]. (3R)-3-Hydroxybutanoyl-[acyl-carrier protein] <=> But-2-enoyl-[acyl-carrier protein] + H2O (R04428, EC 4.2.1.59). Catalysed by 3-hydroxyacyl-[acyl-carrier-protein] dehydratase: A1S_1966.
4. But-2-enoyl-[acyl-carrier protein] <=> Butyryl-[acp]. Butyryl-[acp] + NAD+ <=> But-2-enoyl-[acyl-carrier protein] + NADH + H+ (R04429, EC 1.3.1.9). Catalysed by enoyl-[acyl-carrier protein] reductase I: A1S_0534. Alternatively: Butyryl-[acp] + NADP+ <=> But-2-enoyl-[acyl-carrier protein] + NADPH + H+ (R04430, EC 1.3.1.10). Catalysed by enoyl-[acyl-carrier protein] reductase I: A1S_0534.
5. Butyryl-[acp] + Malonyl-[acyl-carrier protein] => 3-Oxohexanoyl-[acp]. Butyryl-[acp] + Malonyl-[acyl-carrier protein] <=> 3-Oxohexanoyl-[acp] + CO2 + Acyl-carrier protein (R04952, EC 2.3.1.179, 2.3.1.41). Catalysed by 3-oxoacyl-[acyl-carrier-protein] synthase I: A1S_0522, A1S_0080, A1S_0863; 3-oxoacyl-[acyl-carrier-protein] synthase II: A1S_0525.
6. 3-Oxohexanoyl-[acp] <=> (3R)-3-Hydroxyhexanoyl-[acyl-carrier protein]. (3R)-3-Hydroxyhexanoyl-[acyl-carrier protein] + NADP+ <=> 3-Oxohexanoyl-[acp] + NADPH + H+ (R04953, EC 1.1.1.100). Catalysed by 3-oxoacyl-[acyl-carrier protein] reductase: A1S_0818, A1S_2061, A1S_0524, A1S_1409, A1S_1858.
7. (3R)-3-Hydroxyhexanoyl-[acyl-carrier protein] <=> trans-Hex-2-enoyl-[acp]. (3R)-3-Hydroxyhexanoyl-[acyl-carrier protein] <=> trans-Hex-2-enoyl-[acp] + H2O (R04954, EC 4.2.1.59). Catalysed by 3-hydroxyacyl-[acyl-carrier-protein] dehydratase: A1S_1966.
8. trans-Hex-2-enoyl-[acp] <=> Hexanoyl-[acp]. Hexanoyl-[acp] + NAD+ <=> trans-Hex-2-enoyl-[acp] + NADH + H+ (R04955, EC 1.3.1.9). Catalysed by enoyl-[acyl-carrier protein] reductase I: A1S_0534. Alternatively: Hexanoyl-[acp] + NADP+ <=> trans-Hex-2-enoyl-[acp] + NADPH + H+ (R04956, EC 1.3.1.10). Catalysed by enoyl-[acyl-carrier protein] reductase I: A1S_0534.
9. Hexanoyl-[acp] + Malonyl-[acyl-carrier protein] => 3-Oxooctanoyl-[acp]. Hexanoyl-[acp] + Malonyl-[acyl-carrier protein] <=> 3-Oxooctanoyl-[acp] + CO2 + Acyl-carrier protein (R04957, EC 2.3.1.179, 2.3.1.41). Catalysed by 3-oxoacyl-[acyl-carrier-protein] synthase I: A1S_0522, A1S_0080, A1S_0863; 3-oxoacyl-[acyl-carrier-protein] synthase II: A1S_0525.
10. 3-Oxooctanoyl-[acp] <=> (3R)-3-Hydroxyoctanoyl-[acyl-carrier protein]. (3R)-3-Hydroxyoctanoyl-[acyl-carrier protein] + NADP+ <=> 3-Oxooctanoyl-[acp] + NADPH + H+ (R04536, EC 1.1.1.100). Catalysed by 3-oxoacyl-[acyl-carrier protein] reductase: A1S_0818, A1S_2061, A1S_0524, A1S_1409, A1S_1858.
11. (3R)-3-Hydroxyoctanoyl-[acyl-carrier protein] <=> trans-Oct-2-enoyl-[acp]. (3R)-3-Hydroxyoctanoyl-[acyl-carrier protein] <=> trans-Oct-2-enoyl-[acp] + H2O (R04537, EC 4.2.1.59). Catalysed by 3-hydroxyacyl-[acyl-carrier-protein] dehydratase: A1S_1966.
12. trans-Oct-2-enoyl-[acp] <=> Octanoyl-[acp]. Octanoyl-[acp] + NAD+ <=> trans-Oct-2-enoyl-[acp] + NADH + H+ (R04958, EC 1.3.1.9). Catalysed by enoyl-[acyl-carrier protein] reductase I: A1S_0534. Alternatively: Octanoyl-[acp] + NADP+ <=> trans-Oct-2-enoyl-[acp] + NADPH + H+ (R04959, EC 1.3.1.10). Catalysed by enoyl-[acyl-carrier protein] reductase I: A1S_0534.
13. Octanoyl-[acp] + Malonyl-[acyl-carrier protein] => 3-Oxodecanoyl-[acp]. Octanoyl-[acp] + Malonyl-[acyl-carrier protein] <=> 3-Oxodecanoyl-[acp] + CO2 + Acyl-carrier protein (R04960, EC 2.3.1.179, 2.3.1.41). Catalysed by 3-oxoacyl-[acyl-carrier-protein] synthase I: A1S_0522, A1S_0080, A1S_0863; 3-oxoacyl-[acyl-carrier-protein] synthase II: A1S_0525.
14. 3-Oxodecanoyl-[acp] <=> (3R)-3-Hydroxydecanoyl-[acyl-carrier protein]. (3R)-3-Hydroxydecanoyl-[acyl-carrier protein] + NADP+ <=> 3-Oxodecanoyl-[acp] + NADPH (R04534, EC 1.1.1.100). Catalysed by 3-oxoacyl-[acyl-carrier protein] reductase: A1S_0818, A1S_2061, A1S_0524, A1S_1409, A1S_1858.
15. (3R)-3-Hydroxydecanoyl-[acyl-carrier protein] <=> trans-Dec-2-enoyl-[acp]. (3R)-3-Hydroxydecanoyl-[acyl-carrier protein] <=> trans-Dec-2-enoyl-[acp] + H2O (R04535, EC 4.2.1.59). Catalysed by 3-hydroxyacyl-[acyl-carrier-protein] dehydratase: A1S_1966.
16. trans-Dec-2-enoyl-[acp] <=> Decanoyl-[acp]. Decanoyl-[acp] + NAD+ <=> trans-Dec-2-enoyl-[acp] + NADH + H+ (R04961, EC 1.3.1.9). Catalysed by enoyl-[acyl-carrier protein] reductase I: A1S_0534. Alternatively: Decanoyl-[acp] + NADP+ <=> trans-Dec-2-enoyl-[acp] + NADPH + H+ (R04962, EC 1.3.1.10). Catalysed by enoyl-[acyl-carrier protein] reductase I: A1S_0534.
17. Decanoyl-[acp] + Malonyl-[acyl-carrier protein] => 3-Oxododecanoyl-[acp]. Decanoyl-[acp] + Malonyl-[acyl-carrier protein] <=> 3-Oxododecanoyl-[acp] + CO2 + Acyl-carrier protein (R04963, EC 2.3.1.179, 2.3.1.41). Catalysed by 3-oxoacyl-[acyl-carrier-protein] synthase I: A1S_0522, A1S_0080, A1S_0863; 3-oxoacyl-[acyl-carrier-protein] synthase II: A1S_0525.
18. 3-Oxododecanoyl-[acp] <=> (3R)-3-Hydroxydodecanoyl-[acyl-carrier protein]. (3R)-3-Hydroxydodecanoyl-[acyl-carrier protein] + NADP+ <=> 3-Oxododecanoyl-[acp] + NADPH + H+ (R04964, EC 1.1.1.100). Catalysed by 3-oxoacyl-[acyl-carrier protein] reductase: A1S_0818, A1S_2061, A1S_0524, A1S_1409, A1S_1858.
19. (3R)-3-Hydroxydodecanoyl-[acyl-carrier protein] <=> trans-Dodec-2-enoyl-[acp]. (3R)-3-Hydroxydodecanoyl-[acyl-carrier protein] <=> trans-Dodec-2-enoyl-[acp] + H2O (R04965, EC 4.2.1.59). Catalysed by 3-hydroxyacyl-[acyl-carrier-protein] dehydratase: A1S_1966.
20. trans-Dodec-2-enoyl-[acp] <=> Dodecanoyl-[acyl-carrier protein]. Dodecanoyl-[acyl-carrier protein] + NAD+ <=> trans-Dodec-2-enoyl-[acp] + NADH + H+ (R04724, EC 1.3.1.9). Catalysed by enoyl-[acyl-carrier protein] reductase I: A1S_0534. Alternatively: Dodecanoyl-[acyl-carrier protein] + NADP+ <=> trans-Dodec-2-enoyl-[acp] + NADPH + H+ (R04725, EC 1.3.1.10). Catalysed by enoyl-[acyl-carrier protein] reductase I: A1S_0534.
21. Dodecanoyl-[acyl-carrier protein] + Malonyl-[acyl-carrier protein] => 3-Oxotetradecanoyl-[acp]. Dodecanoyl-[acyl-carrier protein] + Malonyl-[acyl-carrier protein] <=> 3-Oxotetradecanoyl-[acp] + CO2 + Acyl-carrier protein (R04726, EC 2.3.1.179, 2.3.1.41). Catalysed by 3-oxoacyl-[acyl-carrier-protein] synthase I: A1S_0522, A1S_0080, A1S_0863; 3-oxoacyl-[acyl-carrier-protein] synthase II: A1S_0525.
22. 3-Oxotetradecanoyl-[acp] <=> (3R)-3-Hydroxytetradecanoyl-[acyl-carrier protein]. (3R)-3-Hydroxytetradecanoyl-[acyl-carrier protein] + NADP+ <=> 3-Oxotetradecanoyl-[acp] + NADPH + H+ (R04566, EC 1.1.1.100). Catalysed by 3-oxoacyl-[acyl-carrier protein] reductase: A1S_0818, A1S_2061, A1S_0524, A1S_1409, A1S_1858.
23. (3R)-3-Hydroxytetradecanoyl-[acyl-carrier protein] <=> trans-Tetradec-2-enoyl-[acp]. (3R)-3-Hydroxytetradecanoyl-[acyl-carrier protein] <=> trans-Tetradec-2-enoyl-[acp] + H2O (R04568, EC 4.2.1.59). Catalysed by 3-hydroxyacyl-[acyl-carrier-protein] dehydratase: A1S_1966.
24. trans-Tetradec-2-enoyl-[acp] <=> Tetradecanoyl-[acp]. Tetradecanoyl-[acp] + NAD+ <=> trans-Tetradec-2-enoyl-[acp] + NADH + H+ (R04966, EC 1.3.1.9). Catalysed by enoyl-[acyl-carrier protein] reductase I: A1S_0534. Alternatively: Tetradecanoyl-[acp] + NADP+ <=> trans-Tetradec-2-enoyl-[acp] + NADPH + H+ (R04967, EC 1.3.1.10). Catalysed by enoyl-[acyl-carrier protein] reductase I: A1S_0534.
25. Tetradecanoyl-[acp] + Malonyl-[acyl-carrier protein] => 3-Oxohexadecanoyl-[acp]. Tetradecanoyl-[acp] + Malonyl-[acyl-carrier protein] <=> 3-Oxohexadecanoyl-[acp] + CO2 + Acyl-carrier protein (R04968, EC 2.3.1.179, 2.3.1.41). Catalysed by 3-oxoacyl-[acyl-carrier-protein] synthase I: A1S_0522, A1S_0080, A1S_0863; 3-oxoacyl-[acyl-carrier-protein] synthase II: A1S_0525.
26. 3-Oxohexadecanoyl-[acp] <=> (3R)-3-Hydroxypalmitoyl-[acyl-carrier protein]. (3R)-3-Hydroxypalmitoyl-[acyl-carrier protein] + NADP+ <=> 3-Oxohexadecanoyl-[acp] + NADPH + H+ (R04543, EC 1.1.1.100). Catalysed by 3-oxoacyl-[acyl-carrier protein] reductase: A1S_0818, A1S_2061, A1S_0524, A1S_1409, A1S_1858.
27. (3R)-3-Hydroxypalmitoyl-[acyl-carrier protein] <=> trans-Hexadec-2-enoyl-[acp]. (3R)-3-Hydroxypalmitoyl-[acyl-carrier protein] <=> trans-Hexadec-2-enoyl-[acp] + H2O (R04544, EC 4.2.1.59). Catalysed by 3-hydroxyacyl-[acyl-carrier-protein] dehydratase: A1S_1966.
28. trans-Hexadec-2-enoyl-[acp] <=> Hexadecanoyl-[acp]. Hexadecanoyl-[acp] + NAD+ <=> trans-Hexadec-2-enoyl-[acp] + NADH + H+ (R04969, EC 1.3.1.9). Catalysed by enoyl-[acyl-carrier protein] reductase I: A1S_0534. Alternatively: Hexadecanoyl-[acp] + NADP+ <=> trans-Hexadec-2-enoyl-[acp] + NADPH + H+ (R04970, EC 1.3.1.10). Catalysed by enoyl-[acyl-carrier protein] reductase I: A1S_0534.

Fatty acid biosynthesis, initiation (module M00082, partly present)
1. Acetyl-CoA <=> Malonyl-CoA. ATP + Acetyl-CoA + HCO3- <=> ADP + Orthophosphate + Malonyl-CoA (R00742, EC 6.4.1.2). Catalysed by acetyl-CoA carboxylase, biotin carboxylase subunit: A1S_2011; acetyl-CoA carboxylase carboxyl transferase subunit alpha: A1S_0608; acetyl-CoA carboxylase carboxyl transferase subunit beta: A1S_2869; acetyl-CoA carboxylase biotin carboxyl carrier protein: A1S_2010; acetyl-CoA/propionyl-CoA/long-chain acyl-CoA carboxylase, biotin carboxylase, biotin carboxyl carrier protein: A1S_1270.
2. Malonyl-CoA => Malonyl-[acyl-carrier protein]. Malonyl-CoA + Acyl-carrier protein <=> CoA + Malonyl-[acyl-carrier protein] (R01626, EC 2.3.1.39). Catalysed by [acyl-carrier-protein] S-malonyltransferase: A1S_0817.
3. From the substrate of step 1: Acetyl-CoA => Acetyl-[acyl-carrier protein]. Reaction R01624. No gene is listed for this step.
4. Acetyl-[acyl-carrier protein] + Malonyl-[acyl-carrier protein] => Acetoacetyl-[acp]. Reaction R04355 (A1S_0522, A1S_0080, A1S_0863, A1S_0525), as in step 1 of module M00083.

Further reactions
Hexadecanoic acid => Palmitoyl-CoA. ATP + Hexadecanoic acid + CoA <=> AMP + Palmitoyl-CoA + Diphosphate (R01280, EC 6.2.1.3). Catalysed by long-chain-fatty-acid---CoA ligase: A1S_1815.
Acyl-[acyl-carrier protein] + Malonyl-[acyl-carrier protein] => 3-Oxoacyl-[acyl-carrier protein]. Acyl-[acyl-carrier protein] + Malonyl-[acyl-carrier protein] <=> 3-Oxoacyl-[acyl-carrier protein] + CO2 + Acyl-carrier protein (R02768, EC 2.3.1.179, 2.3.1.41). Catalysed by 3-oxoacyl-[acyl-carrier-protein] synthase I: A1S_0522, A1S_0080, A1S_0863; 3-oxoacyl-[acyl-carrier-protein] synthase II: A1S_0525.
3-Oxoacyl-[acyl-carrier protein] <=> (3R)-3-Hydroxyacyl-[acyl-carrier protein]. (3R)-3-Hydroxyacyl-[acyl-carrier protein] + NADP+ <=> 3-Oxoacyl-[acyl-carrier protein] + NADPH + H+ (R02767, EC 1.1.1.100). Catalysed by 3-oxoacyl-[acyl-carrier protein] reductase: A1S_0818, A1S_2061, A1S_0524, A1S_1409, A1S_1858.
(3R)-3-Hydroxyacyl-[acyl-carrier protein] <=> trans-2,3-Dehydroacyl-[acyl-carrier protein]. (3R)-3-Hydroxyacyl-[acyl-carrier protein] <=> trans-2,3-Dehydroacyl-[acyl-carrier protein] + H2O (R10208, EC 4.2.1.59). Catalysed by 3-hydroxyacyl-[acyl-carrier-protein] dehydratase: A1S_1966.
trans-2,3-Dehydroacyl-[acyl-carrier protein] <=> Acyl-[acyl-carrier protein]. Acyl-[acyl-carrier protein] + NAD+ <=> trans-2,3-Dehydroacyl-[acyl-carrier protein] + NADH + H+ (R01403, EC 1.3.1.9). Catalysed by enoyl-[acyl-carrier protein] reductase I: A1S_0534.
trans-2,3-Dehydroacyl-[acyl-carrier protein] <=> Acyl-[acyl-carrier protein]. Acyl-[acyl-carrier protein] + NADP+ <=> trans-2,3-Dehydroacyl-[acyl-carrier protein] + NADPH + H+ (R01404, EC 1.3.1.10). Catalysed by enoyl-[acyl-carrier protein] reductase I: A1S_0534.
Hexadecanoyl-[acp] + Malonyl-[acyl-carrier protein] => 3-Oxostearoyl-[acp]. Hexadecanoyl-[acp] + Malonyl-[acyl-carrier protein] <=> 3-Oxostearoyl-[acp] + Acyl-carrier protein + CO2 (R07762, EC 2.3.1.179, 2.3.1.41). Catalysed by 3-oxoacyl-[acyl-carrier-protein] synthase I: A1S_0522, A1S_0080, A1S_0863; 3-oxoacyl-[acyl-carrier-protein] synthase II: A1S_0525.
3-Oxostearoyl-[acp] <=> (3R)-3-Hydroxyoctadecanoyl-[acyl-carrier protein]. 3-Oxostearoyl-[acp] + NADPH + H+ <=> (3R)-3-Hydroxyoctadecanoyl-[acyl-carrier protein] + NADP+ (R07763, EC 1.1.1.100). Catalysed by 3-oxoacyl-[acyl-carrier protein] reductase: A1S_0818, A1S_2061, A1S_0524, A1S_1409, A1S_1858.
(3R)-3-Hydroxyoctadecanoyl-[acyl-carrier protein] <=> (2E)-Octadecenoyl-[acp]. (3R)-3-Hydroxyoctadecanoyl-[acyl-carrier protein] <=> (2E)-Octadecenoyl-[acp] + H2O (R07764, EC 2.3.1.-, 4.2.1.-). Catalysed by 3-hydroxyacyl-[acyl-carrier-protein] dehydratase: A1S_1966.
(2E)-Octadecenoyl-[acp] <=> Octadecanoyl-[acyl-carrier protein]. (2E)-Octadecenoyl-[acp] + NADH + H+ <=> Octadecanoyl-[acyl-carrier protein] + NAD+ (R07765, EC 1.3.1.9). Catalysed by enoyl-[acyl-carrier protein] reductase I: A1S_0534.
Long-chain fatty acid => Long-chain acyl-CoA. ATP + Long-chain fatty acid + CoA <=> AMP + Diphosphate + Long-chain acyl-CoA (R00390, EC 6.2.1.3). Catalysed by long-chain-fatty-acid---CoA ligase: A1S_1815.

Other genes on the map
A1S_0510: putative acyl carrier protein (ACP) [K02078]
A1S_0819: acyl carrier protein (ACP) [K02078]

Modules complete in this genome
beta-Oxidation, acyl-CoA synthesis (M00086)
Fatty acid biosynthesis, elongation (M00083)
